Transport in Saccharomyces cerevisiae S288C (part 26 of 39)
Subsystem of ecYeast9_PRESTO (HanhanXioyoge/ECOMAP), a genome-scale metabolic model of Saccharomyces cerevisiae S288C. It holds 5260 reactions and 573 genes.
The model file names no subsystems; reactions are grouped by the subsystem or pathway that their identifiers have in BiGG, VMH, KEGG or MetaCyc, so a group may be only a fragment of its pathway.

reaction | equation | compartment | EC | gene rule | PMID
r_4116: cardiolipin (1-18:0, 2-16:1, 3-16:0, 4-16:1) [mitochondrial membrane] SLIME rxn | cardiolipin (1-18:0, 2-16:1, 3-16:0, 4-16:1) [mitochondrial membrane] => 1.37991 cardiolipin backbone [mitochondrial membrane] + 0.256429 C16:0 chain [cytoplasm] + 0.508826 C16:1 chain [cytoplasm] + 0.284483 C18:0 chain [cytoplasm] | several | - | - | -
r_2566: CL synthase (1-18:1, 2-16:1, 3-16:0, 4-16:1), mitochondrial membrane | CDP-diacylglycerol (1-18:1, 2-16:1) [mitochondrial membrane] + phosphatidylglycerol (1-16:0, 2-16:1) [mitochondrial membrane] + 4334.52 prot_Q07560 [cytoplasm] => 2 H+ [mitochondrial membrane] + CMP [mitochondrial membrane] + cardiolipin (1-18:1, 2-16:1, 3-16:0, 4-16:1) [mitochondrial membrane] | several | 2.7.8.41 | CRD1 | -
r_2572: CL synthase (1-16:0, 2-18:1, 3-16:0, 4-16:1), mitochondrial membrane | CDP-diacylglycerol (1-16:0, 2-18:1) [mitochondrial membrane] + phosphatidylglycerol (1-16:0, 2-16:1) [mitochondrial membrane] + 4334.52 prot_Q07560 [cytoplasm] => 2 H+ [mitochondrial membrane] + CMP [mitochondrial membrane] + cardiolipin (1-16:0, 2-18:1, 3-16:0, 4-16:1) [mitochondrial membrane] | several | 2.7.8.41 | CRD1 | -
r_2596: CL (1-16:0, 2-18:1, 3-16:0, 4-16:1) phospholipase (1-position), mitochondrial membrane | H2O [mitochondrial membrane] + cardiolipin (1-16:0, 2-18:1, 3-16:0, 4-16:1) [mitochondrial membrane] + 0.0897947 prot_P53264 [cytoplasm] => H+ [mitochondrial membrane] + palmitate [mitochondrial membrane] + monolysocardiolipin (2-18:1, 3-16:0, 4-16:1) [mitochondrial membrane] | several | 3.5.1.- | CLD1 | -
r_2614: CL (1-16:0, 2-18:1, 3-16:0, 4-16:1) phospholipase (3-position), mitochondrial membrane | H2O [mitochondrial membrane] + cardiolipin (1-16:0, 2-18:1, 3-16:0, 4-16:1) [mitochondrial membrane] + 0.0897947 prot_P53264 [cytoplasm] => H+ [mitochondrial membrane] + palmitate [mitochondrial membrane] + monolysocardiolipin (1-16:0, 2-18:1, 4-16:1) [mitochondrial membrane] | several | 3.5.1.- | CLD1 | -
r_4128: cardiolipin (1-16:0, 2-18:1, 3-16:0, 4-16:1) [mitochondrial membrane] SLIME rxn | cardiolipin (1-16:0, 2-18:1, 3-16:0, 4-16:1) [mitochondrial membrane] => 1.37991 cardiolipin backbone [mitochondrial membrane] + 0.512858 C16:0 chain [cytoplasm] + 0.254413 C16:1 chain [cytoplasm] + 0.282467 C18:1 chain [cytoplasm] | several | - | - | -
r_2578: CL synthase (1-16:1, 2-18:1, 3-16:0, 4-16:1), mitochondrial membrane | CDP-diacylglycerol (1-16:1, 2-18:1) [mitochondrial membrane] + phosphatidylglycerol (1-16:0, 2-16:1) [mitochondrial membrane] + 4334.52 prot_Q07560 [cytoplasm] => 2 H+ [mitochondrial membrane] + CMP [mitochondrial membrane] + cardiolipin (1-16:1, 2-18:1, 3-16:0, 4-16:1) [mitochondrial membrane] | several | 2.7.8.41 | CRD1 | -
r_3098: PG phospholipase C (1-16:0, 2-16:1), mitochondrial membrane | H2O [mitochondrial membrane] + phosphatidylglycerol (1-16:0, 2-16:1) [mitochondrial membrane] + 0.435241 prot_Q08959 [cytoplasm] => 2 H+ [mitochondrial membrane] + glycerol 3-phosphate [mitochondrial membrane] + diglyceride (1-16:0, 2-16:1) [mitochondrial membrane] | several | 3.1.4.- | PGC1 | -
r_2537: phosphatidylglycerolphosphate synthase (1-16:1, 2-16:1), mitochondrial membrane | CDP-diacylglycerol (1-16:1, 2-16:1) [mitochondrial membrane] + glycerol 3-phosphate [mitochondrial membrane] + 7.04772 prot_P25578 [cytoplasm] => CMP [mitochondrial membrane] + 3-(3-sn-phosphatidyl)-sn-glycerol 1-phosphate (1-16:1, 2-16:1) [mitochondrial membrane] | several | 2.7.8.5 | PGS1 | -
r_2543: PGP phosphatase (1-16:1, 2-16:1), mitochondrial membrane | 3-(3-sn-phosphatidyl)-sn-glycerol 1-phosphate (1-16:1, 2-16:1) [mitochondrial membrane] + H2O [mitochondrial membrane] + 0.242419 prot_P38812 [cytoplasm] => 2 H+ [mitochondrial membrane] + phosphate [mitochondrial membrane] + phosphatidylglycerol (1-16:1, 2-16:1) [mitochondrial membrane] | several | 3.1.3.27 | GEP4 | -
r_2549: CL synthase (1-16:0, 2-16:1, 3-16:1, 4-16:1), mitochondrial membrane | CDP-diacylglycerol (1-16:0, 2-16:1) [mitochondrial membrane] + phosphatidylglycerol (1-16:1, 2-16:1) [mitochondrial membrane] + 4334.52 prot_Q07560 [cytoplasm] => 2 H+ [mitochondrial membrane] + CMP [mitochondrial membrane] + cardiolipin (1-16:0, 2-16:1, 3-16:1, 4-16:1) [mitochondrial membrane] | several | 2.7.8.41 | CRD1 | -
r_2555: CL synthase (1-16:1, 2-16:1, 3-16:1, 4-16:1), mitochondrial membrane | CDP-diacylglycerol (1-16:1, 2-16:1) [mitochondrial membrane] + phosphatidylglycerol (1-16:1, 2-16:1) [mitochondrial membrane] + 4334.52 prot_Q07560 [cytoplasm] => 2 H+ [mitochondrial membrane] + CMP [mitochondrial membrane] + cardiolipin (1-16:1, 2-16:1, 3-16:1, 4-16:1) [mitochondrial membrane] | several | 2.7.8.41 | CRD1 | -
r_2561: CL synthase (1-18:0, 2-16:1, 3-16:1, 4-16:1), mitochondrial membrane | CDP-diacylglycerol (1-18:0, 2-16:1) [mitochondrial membrane] + phosphatidylglycerol (1-16:1, 2-16:1) [mitochondrial membrane] + 4334.52 prot_Q07560 [cytoplasm] => 2 H+ [mitochondrial membrane] + CMP [mitochondrial membrane] + cardiolipin (1-18:0, 2-16:1, 3-16:1, 4-16:1) [mitochondrial membrane] | several | 2.7.8.41 | CRD1 | -
r_2567: CL synthase (1-18:1, 2-16:1, 3-16:1, 4-16:1), mitochondrial membrane | CDP-diacylglycerol (1-18:1, 2-16:1) [mitochondrial membrane] + phosphatidylglycerol (1-16:1, 2-16:1) [mitochondrial membrane] + 4334.52 prot_Q07560 [cytoplasm] => 2 H+ [mitochondrial membrane] + CMP [mitochondrial membrane] + cardiolipin (1-18:1, 2-16:1, 3-16:1, 4-16:1) [mitochondrial membrane] | several | 2.7.8.41 | CRD1 | -
r_2573: CL synthase (1-16:0, 2-18:1, 3-16:1, 4-16:1), mitochondrial membrane | CDP-diacylglycerol (1-16:0, 2-18:1) [mitochondrial membrane] + phosphatidylglycerol (1-16:1, 2-16:1) [mitochondrial membrane] + 4334.52 prot_Q07560 [cytoplasm] => 2 H+ [mitochondrial membrane] + CMP [mitochondrial membrane] + cardiolipin (1-16:0, 2-18:1, 3-16:1, 4-16:1) [mitochondrial membrane] | several | 2.7.8.41 | CRD1 | -
r_2579: CL synthase (1-16:1, 2-18:1, 3-16:1, 4-16:1), mitochondrial membrane | CDP-diacylglycerol (1-16:1, 2-18:1) [mitochondrial membrane] + phosphatidylglycerol (1-16:1, 2-16:1) [mitochondrial membrane] + 4334.52 prot_Q07560 [cytoplasm] => 2 H+ [mitochondrial membrane] + CMP [mitochondrial membrane] + cardiolipin (1-16:1, 2-18:1, 3-16:1, 4-16:1) [mitochondrial membrane] | several | 2.7.8.41 | CRD1 | -
r_3099: PG phospholipase C (1-16:1, 2-16:1), mitochondrial membrane | H2O [mitochondrial membrane] + phosphatidylglycerol (1-16:1, 2-16:1) [mitochondrial membrane] + 0.490344 prot_Q08959 [cytoplasm] => 2 H+ [mitochondrial membrane] + glycerol 3-phosphate [mitochondrial membrane] + diglyceride (1-16:1, 2-16:1) [mitochondrial membrane] | several | 3.1.4.- | PGC1 | -
r_2538: phosphatidylglycerolphosphate synthase (1-18:0, 2-16:1), mitochondrial membrane | CDP-diacylglycerol (1-18:0, 2-16:1) [mitochondrial membrane] + glycerol 3-phosphate [mitochondrial membrane] + 7.04772 prot_P25578 [cytoplasm] => CMP [mitochondrial membrane] + 3-(3-sn-phosphatidyl)-sn-glycerol 1-phosphate (1-18:0, 2-16:1) [mitochondrial membrane] | several | 2.7.8.5 | PGS1 | -
r_2544: PGP phosphatase (1-18:0, 2-16:1), mitochondrial membrane | 3-(3-sn-phosphatidyl)-sn-glycerol 1-phosphate (1-18:0, 2-16:1) [mitochondrial membrane] + H2O [mitochondrial membrane] + 0.242419 prot_P38812 [cytoplasm] => 2 H+ [mitochondrial membrane] + phosphate [mitochondrial membrane] + phosphatidylglycerol (1-18:0, 2-16:1) [mitochondrial membrane] | several | 3.1.3.27 | GEP4 | -
r_2550: CL synthase (1-16:0, 2-16:1, 3-18:0, 4-16:1), mitochondrial membrane | CDP-diacylglycerol (1-16:0, 2-16:1) [mitochondrial membrane] + phosphatidylglycerol (1-18:0, 2-16:1) [mitochondrial membrane] + 4334.52 prot_Q07560 [cytoplasm] => 2 H+ [mitochondrial membrane] + CMP [mitochondrial membrane] + cardiolipin (1-16:0, 2-16:1, 3-18:0, 4-16:1) [mitochondrial membrane] | several | 2.7.8.41 | CRD1 | -
r_2586: CL (1-16:0, 2-16:1, 3-18:0, 4-16:1) phospholipase (1-position), mitochondrial membrane | H2O [mitochondrial membrane] + cardiolipin (1-16:0, 2-16:1, 3-18:0, 4-16:1) [mitochondrial membrane] + 11.6681 prot_P53264 [cytoplasm] => H+ [mitochondrial membrane] + palmitate [mitochondrial membrane] + monolysocardiolipin (2-16:1, 3-18:0, 4-16:1) [mitochondrial membrane] | several | 3.5.1.- | CLD1 | -
r_2603: CL (1-16:0, 2-16:1, 3-18:0, 4-16:1) phospholipase (3-position), mitochondrial membrane | H2O [mitochondrial membrane] + cardiolipin (1-16:0, 2-16:1, 3-18:0, 4-16:1) [mitochondrial membrane] + 11.6681 prot_P53264 [cytoplasm] => H+ [mitochondrial membrane] + stearate [mitochondrial membrane] + monolysocardiolipin (1-16:0, 2-16:1, 4-16:1) [mitochondrial membrane] | several | 3.5.1.- | CLD1 | -
r_4106: cardiolipin (1-16:0, 2-16:1, 3-18:0, 4-16:1) [mitochondrial membrane] SLIME rxn | cardiolipin (1-16:0, 2-16:1, 3-18:0, 4-16:1) [mitochondrial membrane] => 1.37991 cardiolipin backbone [mitochondrial membrane] + 0.256429 C16:0 chain [cytoplasm] + 0.508826 C16:1 chain [cytoplasm] + 0.284483 C18:0 chain [cytoplasm] | several | - | - | -
r_2556: CL synthase (1-16:1, 2-16:1, 3-18:0, 4-16:1), mitochondrial membrane | CDP-diacylglycerol (1-16:1, 2-16:1) [mitochondrial membrane] + phosphatidylglycerol (1-18:0, 2-16:1) [mitochondrial membrane] + 4334.52 prot_Q07560 [cytoplasm] => 2 H+ [mitochondrial membrane] + CMP [mitochondrial membrane] + cardiolipin (1-16:1, 2-16:1, 3-18:0, 4-16:1) [mitochondrial membrane] | several | 2.7.8.41 | CRD1 | -
r_2562: CL synthase (1-18:0, 2-16:1, 3-18:0, 4-16:1), mitochondrial membrane | CDP-diacylglycerol (1-18:0, 2-16:1) [mitochondrial membrane] + phosphatidylglycerol (1-18:0, 2-16:1) [mitochondrial membrane] + 4334.52 prot_Q07560 [cytoplasm] => 2 H+ [mitochondrial membrane] + CMP [mitochondrial membrane] + cardiolipin (1-18:0, 2-16:1, 3-18:0, 4-16:1) [mitochondrial membrane] | several | 2.7.8.41 | CRD1 | -
r_2592: CL (1-18:0, 2-16:1, 3-18:0, 4-16:1) phospholipase (1-position), mitochondrial membrane | H2O [mitochondrial membrane] + cardiolipin (1-18:0, 2-16:1, 3-18:0, 4-16:1) [mitochondrial membrane] + 0.0897947 prot_P53264 [cytoplasm] => H+ [mitochondrial membrane] + monolysocardiolipin (2-16:1, 3-18:0, 4-16:1) [mitochondrial membrane] + stearate [mitochondrial membrane] | several | 3.5.1.- | CLD1 | -
r_2609: CL (1-18:0, 2-16:1, 3-18:0, 4-16:1) phospholipase (3-position), mitochondrial membrane | H2O [mitochondrial membrane] + cardiolipin (1-18:0, 2-16:1, 3-18:0, 4-16:1) [mitochondrial membrane] + 0.0897947 prot_P53264 [cytoplasm] => H+ [mitochondrial membrane] + stearate [mitochondrial membrane] + monolysocardiolipin (1-18:0, 2-16:1, 4-16:1) [mitochondrial membrane] | several | 3.5.1.- | CLD1 | -
r_4118: cardiolipin (1-18:0, 2-16:1, 3-18:0, 4-16:1) [mitochondrial membrane] SLIME rxn | cardiolipin (1-18:0, 2-16:1, 3-18:0, 4-16:1) [mitochondrial membrane] => 1.40796 cardiolipin backbone [mitochondrial membrane] + 0.508826 C16:1 chain [cytoplasm] + 0.568965 C18:0 chain [cytoplasm] | several | - | - | -
r_2568: CL synthase (1-18:1, 2-16:1, 3-18:0, 4-16:1), mitochondrial membrane | CDP-diacylglycerol (1-18:1, 2-16:1) [mitochondrial membrane] + phosphatidylglycerol (1-18:0, 2-16:1) [mitochondrial membrane] + 4334.52 prot_Q07560 [cytoplasm] => 2 H+ [mitochondrial membrane] + CMP [mitochondrial membrane] + cardiolipin (1-18:1, 2-16:1, 3-18:0, 4-16:1) [mitochondrial membrane] | several | 2.7.8.41 | CRD1 | -
r_2574: CL synthase (1-16:0, 2-18:1, 3-18:0, 4-16:1), mitochondrial membrane | CDP-diacylglycerol (1-16:0, 2-18:1) [mitochondrial membrane] + phosphatidylglycerol (1-18:0, 2-16:1) [mitochondrial membrane] + 4334.52 prot_Q07560 [cytoplasm] => 2 H+ [mitochondrial membrane] + CMP [mitochondrial membrane] + cardiolipin (1-16:0, 2-18:1, 3-18:0, 4-16:1) [mitochondrial membrane] | several | 2.7.8.41 | CRD1 | -
r_2598: CL (1-16:0, 2-18:1, 3-18:0, 4-16:1) phospholipase (1-position), mitochondrial membrane | H2O [mitochondrial membrane] + cardiolipin (1-16:0, 2-18:1, 3-18:0, 4-16:1) [mitochondrial membrane] + 0.0897947 prot_P53264 [cytoplasm] => H+ [mitochondrial membrane] + palmitate [mitochondrial membrane] + monolysocardiolipin (2-18:1, 3-18:0, 4-16:1) [mitochondrial membrane] | several | 3.5.1.- | CLD1 | -
r_2615: CL (1-16:0, 2-18:1, 3-18:0, 4-16:1) phospholipase (3-position), mitochondrial membrane | H2O [mitochondrial membrane] + cardiolipin (1-16:0, 2-18:1, 3-18:0, 4-16:1) [mitochondrial membrane] + 0.0897947 prot_P53264 [cytoplasm] => H+ [mitochondrial membrane] + stearate [mitochondrial membrane] + monolysocardiolipin (1-16:0, 2-18:1, 4-16:1) [mitochondrial membrane] | several | 3.5.1.- | CLD1 | -
r_4130: cardiolipin (1-16:0, 2-18:1, 3-18:0, 4-16:1) [mitochondrial membrane] SLIME rxn | cardiolipin (1-16:0, 2-18:1, 3-18:0, 4-16:1) [mitochondrial membrane] => 1.40796 cardiolipin backbone [mitochondrial membrane] + 0.256429 C16:0 chain [cytoplasm] + 0.254413 C16:1 chain [cytoplasm] + 0.284483 C18:0 chain [cytoplasm] + 0.282467 C18:1 chain [cytoplasm] | several | - | - | -
r_2580: CL synthase (1-16:1, 2-18:1, 3-18:0, 4-16:1), mitochondrial membrane | CDP-diacylglycerol (1-16:1, 2-18:1) [mitochondrial membrane] + phosphatidylglycerol (1-18:0, 2-16:1) [mitochondrial membrane] + 4334.52 prot_Q07560 [cytoplasm] => 2 H+ [mitochondrial membrane] + CMP [mitochondrial membrane] + cardiolipin (1-16:1, 2-18:1, 3-18:0, 4-16:1) [mitochondrial membrane] | several | 2.7.8.41 | CRD1 | -
r_3100: PG phospholipase C (1-18:0, 2-16:1), mitochondrial membrane | H2O [mitochondrial membrane] + phosphatidylglycerol (1-18:0, 2-16:1) [mitochondrial membrane] + 4.05035 prot_Q08959 [cytoplasm] => 2 H+ [mitochondrial membrane] + glycerol 3-phosphate [mitochondrial membrane] + diglyceride (1-18:0, 2-16:1) [mitochondrial membrane] | several | 3.1.4.- | PGC1 | -
r_2539: phosphatidylglycerolphosphate synthase (1-18:1, 2-16:1), mitochondrial membrane | CDP-diacylglycerol (1-18:1, 2-16:1) [mitochondrial membrane] + glycerol 3-phosphate [mitochondrial membrane] + 7.04772 prot_P25578 [cytoplasm] => CMP [mitochondrial membrane] + 3-(3-sn-phosphatidyl)-sn-glycerol 1-phosphate (1-18:1, 2-16:1) [mitochondrial membrane] | several | 2.7.8.5 | PGS1 | -
r_2545: PGP phosphatase (1-18:1, 2-16:1), mitochondrial membrane | 3-(3-sn-phosphatidyl)-sn-glycerol 1-phosphate (1-18:1, 2-16:1) [mitochondrial membrane] + H2O [mitochondrial membrane] + 0.242419 prot_P38812 [cytoplasm] => 2 H+ [mitochondrial membrane] + phosphate [mitochondrial membrane] + phosphatidylglycerol (1-18:1, 2-16:1) [mitochondrial membrane] | several | 3.1.3.27 | GEP4 | -
r_2551: CL synthase (1-16:0, 2-16:1, 3-18:1, 4-16:1), mitochondrial membrane | CDP-diacylglycerol (1-16:0, 2-16:1) [mitochondrial membrane] + phosphatidylglycerol (1-18:1, 2-16:1) [mitochondrial membrane] + 4334.52 prot_Q07560 [cytoplasm] => 2 H+ [mitochondrial membrane] + CMP [mitochondrial membrane] + cardiolipin (1-16:0, 2-16:1, 3-18:1, 4-16:1) [mitochondrial membrane] | several | 2.7.8.41 | CRD1 | -
r_2557: CL synthase (1-16:1, 2-16:1, 3-18:1, 4-16:1), mitochondrial membrane | CDP-diacylglycerol (1-16:1, 2-16:1) [mitochondrial membrane] + phosphatidylglycerol (1-18:1, 2-16:1) [mitochondrial membrane] + 4334.52 prot_Q07560 [cytoplasm] => 2 H+ [mitochondrial membrane] + CMP [mitochondrial membrane] + cardiolipin (1-16:1, 2-16:1, 3-18:1, 4-16:1) [mitochondrial membrane] | several | 2.7.8.41 | CRD1 | -
r_2563: CL synthase (1-18:0, 2-16:1, 3-18:1, 4-16:1), mitochondrial membrane | CDP-diacylglycerol (1-18:0, 2-16:1) [mitochondrial membrane] + phosphatidylglycerol (1-18:1, 2-16:1) [mitochondrial membrane] + 4334.52 prot_Q07560 [cytoplasm] => 2 H+ [mitochondrial membrane] + CMP [mitochondrial membrane] + cardiolipin (1-18:0, 2-16:1, 3-18:1, 4-16:1) [mitochondrial membrane] | several | 2.7.8.41 | CRD1 | -
r_2569: CL synthase (1-18:1, 2-16:1, 3-18:1, 4-16:1), mitochondrial membrane | CDP-diacylglycerol (1-18:1, 2-16:1) [mitochondrial membrane] + phosphatidylglycerol (1-18:1, 2-16:1) [mitochondrial membrane] + 4334.52 prot_Q07560 [cytoplasm] => 2 H+ [mitochondrial membrane] + CMP [mitochondrial membrane] + cardiolipin (1-18:1, 2-16:1, 3-18:1, 4-16:1) [mitochondrial membrane] | several | 2.7.8.41 | CRD1 | -
r_2575: CL synthase (1-16:0, 2-18:1, 3-18:1, 4-16:1), mitochondrial membrane | CDP-diacylglycerol (1-16:0, 2-18:1) [mitochondrial membrane] + phosphatidylglycerol (1-18:1, 2-16:1) [mitochondrial membrane] + 4334.52 prot_Q07560 [cytoplasm] => 2 H+ [mitochondrial membrane] + CMP [mitochondrial membrane] + cardiolipin (1-16:0, 2-18:1, 3-18:1, 4-16:1) [mitochondrial membrane] | several | 2.7.8.41 | CRD1 | -
r_2581: CL synthase (1-16:1, 2-18:1, 3-18:1, 4-16:1), mitochondrial membrane | CDP-diacylglycerol (1-16:1, 2-18:1) [mitochondrial membrane] + phosphatidylglycerol (1-18:1, 2-16:1) [mitochondrial membrane] + 4334.52 prot_Q07560 [cytoplasm] => 2 H+ [mitochondrial membrane] + CMP [mitochondrial membrane] + cardiolipin (1-16:1, 2-18:1, 3-18:1, 4-16:1) [mitochondrial membrane] | several | 2.7.8.41 | CRD1 | -
r_3101: PG phospholipase C (1-18:1, 2-16:1), mitochondrial membrane | H2O [mitochondrial membrane] + phosphatidylglycerol (1-18:1, 2-16:1) [mitochondrial membrane] + 3.33391 prot_Q08959 [cytoplasm] => 2 H+ [mitochondrial membrane] + glycerol 3-phosphate [mitochondrial membrane] + diglyceride (1-18:1, 2-16:1) [mitochondrial membrane] | several | 3.1.4.- | PGC1 | -
r_2540: phosphatidylglycerolphosphate synthase (1-16:0, 2-18:1), mitochondrial membrane | CDP-diacylglycerol (1-16:0, 2-18:1) [mitochondrial membrane] + glycerol 3-phosphate [mitochondrial membrane] + 7.04772 prot_P25578 [cytoplasm] => CMP [mitochondrial membrane] + 3-(3-sn-phosphatidyl)-sn-glycerol 1-phosphate (1-16:0, 2-18:1) [mitochondrial membrane] | several | 2.7.8.5 | PGS1 | -
r_2546: PGP phosphatase (1-16:0, 2-18:1), mitochondrial membrane | 3-(3-sn-phosphatidyl)-sn-glycerol 1-phosphate (1-16:0, 2-18:1) [mitochondrial membrane] + H2O [mitochondrial membrane] + 0.242419 prot_P38812 [cytoplasm] => 2 H+ [mitochondrial membrane] + phosphate [mitochondrial membrane] + phosphatidylglycerol (1-16:0, 2-18:1) [mitochondrial membrane] | several | 3.1.3.27 | GEP4 | -
r_2552: CL synthase (1-16:0, 2-16:1, 3-16:0, 4-18:1), mitochondrial membrane | CDP-diacylglycerol (1-16:0, 2-16:1) [mitochondrial membrane] + phosphatidylglycerol (1-16:0, 2-18:1) [mitochondrial membrane] + 4334.52 prot_Q07560 [cytoplasm] => 2 H+ [mitochondrial membrane] + CMP [mitochondrial membrane] + cardiolipin (1-16:0, 2-16:1, 3-16:0, 4-18:1) [mitochondrial membrane] | several | 2.7.8.41 | CRD1 | -
r_2588: CL (1-16:0, 2-16:1, 3-16:0, 4-18:1) phospholipase (1-position), mitochondrial membrane | H2O [mitochondrial membrane] + cardiolipin (1-16:0, 2-16:1, 3-16:0, 4-18:1) [mitochondrial membrane] + 0.0897947 prot_P53264 [cytoplasm] => H+ [mitochondrial membrane] + palmitate [mitochondrial membrane] + monolysocardiolipin (2-16:1, 3-16:0, 4-18:1) [mitochondrial membrane] | several | 3.5.1.- | CLD1 | -
r_2604: CL (1-16:0, 2-16:1, 3-16:0, 4-18:1) phospholipase (3-position), mitochondrial membrane | H2O [mitochondrial membrane] + cardiolipin (1-16:0, 2-16:1, 3-16:0, 4-18:1) [mitochondrial membrane] + 0.0897947 prot_P53264 [cytoplasm] => H+ [mitochondrial membrane] + palmitate [mitochondrial membrane] + monolysocardiolipin (1-16:0, 2-16:1, 4-18:1) [mitochondrial membrane] | several | 3.5.1.- | CLD1 | -
r_4108: cardiolipin (1-16:0, 2-16:1, 3-16:0, 4-18:1) [mitochondrial membrane] SLIME rxn | cardiolipin (1-16:0, 2-16:1, 3-16:0, 4-18:1) [mitochondrial membrane] => 1.37991 cardiolipin backbone [mitochondrial membrane] + 0.512858 C16:0 chain [cytoplasm] + 0.254413 C16:1 chain [cytoplasm] + 0.282467 C18:1 chain [cytoplasm] | several | - | - | -
r_2558: CL synthase (1-16:1, 2-16:1, 3-16:0, 4-18:1), mitochondrial membrane | CDP-diacylglycerol (1-16:1, 2-16:1) [mitochondrial membrane] + phosphatidylglycerol (1-16:0, 2-18:1) [mitochondrial membrane] + 4334.52 prot_Q07560 [cytoplasm] => 2 H+ [mitochondrial membrane] + CMP [mitochondrial membrane] + cardiolipin (1-16:1, 2-16:1, 3-16:0, 4-18:1) [mitochondrial membrane] | several | 2.7.8.41 | CRD1 | -
r_2564: CL synthase (1-18:0, 2-16:1, 3-16:0, 4-18:1), mitochondrial membrane | CDP-diacylglycerol (1-18:0, 2-16:1) [mitochondrial membrane] + phosphatidylglycerol (1-16:0, 2-18:1) [mitochondrial membrane] + 4334.52 prot_Q07560 [cytoplasm] => 2 H+ [mitochondrial membrane] + CMP [mitochondrial membrane] + cardiolipin (1-18:0, 2-16:1, 3-16:0, 4-18:1) [mitochondrial membrane] | several | 2.7.8.41 | CRD1 | -
r_2594: CL (1-18:0, 2-16:1, 3-16:0, 4-18:1) phospholipase (1-position), mitochondrial membrane | H2O [mitochondrial membrane] + cardiolipin (1-18:0, 2-16:1, 3-16:0, 4-18:1) [mitochondrial membrane] + 0.0897947 prot_P53264 [cytoplasm] => H+ [mitochondrial membrane] + monolysocardiolipin (2-16:1, 3-16:0, 4-18:1) [mitochondrial membrane] + stearate [mitochondrial membrane] | several | 3.5.1.- | CLD1 | -
r_2610: CL (1-18:0, 2-16:1, 3-16:0, 4-18:1) phospholipase (3-position), mitochondrial membrane | H2O [mitochondrial membrane] + cardiolipin (1-18:0, 2-16:1, 3-16:0, 4-18:1) [mitochondrial membrane] + 0.0897947 prot_P53264 [cytoplasm] => H+ [mitochondrial membrane] + palmitate [mitochondrial membrane] + monolysocardiolipin (1-18:0, 2-16:1, 4-18:1) [mitochondrial membrane] | several | 3.5.1.- | CLD1 | -
r_4120: cardiolipin (1-18:0, 2-16:1, 3-16:0, 4-18:1) [mitochondrial membrane] SLIME rxn | cardiolipin (1-18:0, 2-16:1, 3-16:0, 4-18:1) [mitochondrial membrane] => 1.40796 cardiolipin backbone [mitochondrial membrane] + 0.256429 C16:0 chain [cytoplasm] + 0.254413 C16:1 chain [cytoplasm] + 0.284483 C18:0 chain [cytoplasm] + 0.282467 C18:1 chain [cytoplasm] | several | - | - | -
r_2570: CL synthase (1-18:1, 2-16:1, 3-16:0, 4-18:1), mitochondrial membrane | CDP-diacylglycerol (1-18:1, 2-16:1) [mitochondrial membrane] + phosphatidylglycerol (1-16:0, 2-18:1) [mitochondrial membrane] + 4334.52 prot_Q07560 [cytoplasm] => 2 H+ [mitochondrial membrane] + CMP [mitochondrial membrane] + cardiolipin (1-18:1, 2-16:1, 3-16:0, 4-18:1) [mitochondrial membrane] | several | 2.7.8.41 | CRD1 | -
r_2576: CL synthase (1-16:0, 2-18:1, 3-16:0, 4-18:1), mitochondrial membrane | CDP-diacylglycerol (1-16:0, 2-18:1) [mitochondrial membrane] + phosphatidylglycerol (1-16:0, 2-18:1) [mitochondrial membrane] + 4334.52 prot_Q07560 [cytoplasm] => 2 H+ [mitochondrial membrane] + CMP [mitochondrial membrane] + cardiolipin (1-16:0, 2-18:1, 3-16:0, 4-18:1) [mitochondrial membrane] | several | 2.7.8.41 | CRD1 | -
r_2600: CL (1-16:0, 2-18:1, 3-16:0, 4-18:1) phospholipase (1-position), mitochondrial membrane | H2O [mitochondrial membrane] + cardiolipin (1-16:0, 2-18:1, 3-16:0, 4-18:1) [mitochondrial membrane] + 0.0897947 prot_P53264 [cytoplasm] => H+ [mitochondrial membrane] + palmitate [mitochondrial membrane] + monolysocardiolipin (2-18:1, 3-16:0, 4-18:1) [mitochondrial membrane] | several | 3.5.1.- | CLD1 | -
r_2616: CL (1-16:0, 2-18:1, 3-16:0, 4-18:1) phospholipase (3-position), mitochondrial membrane | H2O [mitochondrial membrane] + cardiolipin (1-16:0, 2-18:1, 3-16:0, 4-18:1) [mitochondrial membrane] + 0.0897947 prot_P53264 [cytoplasm] => H+ [mitochondrial membrane] + palmitate [mitochondrial membrane] + monolysocardiolipin (1-16:0, 2-18:1, 4-18:1) [mitochondrial membrane] | several | 3.5.1.- | CLD1 | -
r_4132: cardiolipin (1-16:0, 2-18:1, 3-16:0, 4-18:1) [mitochondrial membrane] SLIME rxn | cardiolipin (1-16:0, 2-18:1, 3-16:0, 4-18:1) [mitochondrial membrane] => 1.40796 cardiolipin backbone [mitochondrial membrane] + 0.512858 C16:0 chain [cytoplasm] + 0.564934 C18:1 chain [cytoplasm] | several | - | - | -
r_2582: CL synthase (1-16:1, 2-18:1, 3-16:0, 4-18:1), mitochondrial membrane | CDP-diacylglycerol (1-16:1, 2-18:1) [mitochondrial membrane] + phosphatidylglycerol (1-16:0, 2-18:1) [mitochondrial membrane] + 4334.52 prot_Q07560 [cytoplasm] => 2 H+ [mitochondrial membrane] + CMP [mitochondrial membrane] + cardiolipin (1-16:1, 2-18:1, 3-16:0, 4-18:1) [mitochondrial membrane] | several | 2.7.8.41 | CRD1 | -
r_3102: PG phospholipase C (1-16:0, 2-18:1), mitochondrial membrane | H2O [mitochondrial membrane] + phosphatidylglycerol (1-16:0, 2-18:1) [mitochondrial membrane] + 2.89467 prot_Q08959 [cytoplasm] => 2 H+ [mitochondrial membrane] + glycerol 3-phosphate [mitochondrial membrane] + diglyceride (1-16:0, 2-18:1) [mitochondrial membrane] | several | 3.1.4.- | PGC1 | -
r_3958_REV: glycerol 3-phosphate transport, mitochondrion-mitochondrial membrane (reversible) | glycerol 3-phosphate [mitochondrial membrane] => glycerol 3-phosphate [mitochondrion] | several | - | - | -
r_0490: glycerol-3-phosphate dehydrogenase (fad) | FAD [mitochondrion] + glycerol 3-phosphate [mitochondrion] + H+ [mitochondrion] + 0.603846 prot_P32191 [cytoplasm] => dihydroxyacetone phosphate [mitochondrion] + FADH2 [mitochondrion] | several | 1.1.5.3 | GUT2 | -
r_0492: glycerol-3-phosphate dehydrogenase (NAD) | dihydroxyacetone phosphate [mitochondrion] + H+ [mitochondrion] + NADH [mitochondrion] + 0.12149 prot_P41911 [cytoplasm] => glycerol 3-phosphate [mitochondrion] + NAD [mitochondrion] | several | 1.1.1.8 | GPD2 | -
r_1809_REV: glycerol-3-phosphate shuttle (reversible) | glycerol 3-phosphate [mitochondrion] => glycerol 3-phosphate [cytoplasm] | several | - | - | -
r_1809: glycerol-3-phosphate shuttle | glycerol 3-phosphate [cytoplasm] => glycerol 3-phosphate [mitochondrion] | several | - | - | -
r_3958: glycerol 3-phosphate transport, mitochondrion-mitochondrial membrane | glycerol 3-phosphate [mitochondrion] => glycerol 3-phosphate [mitochondrial membrane] | several | - | - | -
r_3534: glycerol 3-phosphate transport, cytoplasm-ER membrane | glycerol 3-phosphate [cytoplasm] => glycerol 3-phosphate [endoplasmic reticulum membrane] | several | - | - | -
r_3534_REV: glycerol 3-phosphate transport, cytoplasm-ER membrane (reversible) | glycerol 3-phosphate [endoplasmic reticulum membrane] => glycerol 3-phosphate [cytoplasm] | several | - | - | -
r_3581: glycerol 3-phosphate transport, cytoplasm-lipid particle | glycerol 3-phosphate [cytoplasm] => glycerol 3-phosphate [lipid particle] | several | - | - | -
r_3581_REV: glycerol 3-phosphate transport, cytoplasm-lipid particle (reversible) | glycerol 3-phosphate [lipid particle] => glycerol 3-phosphate [cytoplasm] | several | - | - | -
r_1746: dihydroxyacetone phosphate transport | dihydroxyacetone phosphate [mitochondrion] => dihydroxyacetone phosphate [cytoplasm] | several | - | - | -
r_1746_REV: dihydroxyacetone phosphate transport (reversible) | dihydroxyacetone phosphate [cytoplasm] => dihydroxyacetone phosphate [mitochondrion] | several | - | - | -
r_3535: dihydroxyacetone phosphate transport, cytoplasm-ER membrane | dihydroxyacetone phosphate [cytoplasm] => dihydroxyacetone phosphate [endoplasmic reticulum membrane] | several | - | - | -
r_3535_REV: dihydroxyacetone phosphate transport, cytoplasm-ER membrane (reversible) | dihydroxyacetone phosphate [endoplasmic reticulum membrane] => dihydroxyacetone phosphate [cytoplasm] | several | - | - | -
r_3582: dihydroxyacetone phosphate transport, cytoplasm-lipid particle | dihydroxyacetone phosphate [cytoplasm] => dihydroxyacetone phosphate [lipid particle] | several | - | - | -
r_3582_REV: dihydroxyacetone phosphate transport, cytoplasm-lipid particle (reversible) | dihydroxyacetone phosphate [lipid particle] => dihydroxyacetone phosphate [cytoplasm] | several | - | - | -
r_4102: phosphatidylglycerol (1-16:0, 2-18:1) [mitochondrial membrane] SLIME rxn | phosphatidylglycerol (1-16:0, 2-18:1) [mitochondrial membrane] => 0.749019 phosphatidylglycerol backbone [mitochondrial membrane] + 0.256429 C16:0 chain [cytoplasm] + 0.282467 C18:1 chain [cytoplasm] | several | - | - | -
r_4060: phosphatidylglycerol transport | phosphatidylglycerol backbone [mitochondrial membrane] => phosphatidylglycerol backbone [cytoplasm] | several | - | - | -
r_4101: phosphatidylglycerol (1-18:1, 2-16:1) [mitochondrial membrane] SLIME rxn | phosphatidylglycerol (1-18:1, 2-16:1) [mitochondrial membrane] => 0.747003 phosphatidylglycerol backbone [mitochondrial membrane] + 0.254413 C16:1 chain [cytoplasm] + 0.282467 C18:1 chain [cytoplasm] | several | - | - | -
r_4100: phosphatidylglycerol (1-18:0, 2-16:1) [mitochondrial membrane] SLIME rxn | phosphatidylglycerol (1-18:0, 2-16:1) [mitochondrial membrane] => 0.749019 phosphatidylglycerol backbone [mitochondrial membrane] + 0.254413 C16:1 chain [cytoplasm] + 0.284483 C18:0 chain [cytoplasm] | several | - | - | -
r_4099: phosphatidylglycerol (1-16:1, 2-16:1) [mitochondrial membrane] SLIME rxn | phosphatidylglycerol (1-16:1, 2-16:1) [mitochondrial membrane] => 0.71895 phosphatidylglycerol backbone [mitochondrial membrane] + 0.508826 C16:1 chain [cytoplasm] | several | - | - | -
r_4098: phosphatidylglycerol (1-16:0, 2-16:1) [mitochondrial membrane] SLIME rxn | phosphatidylglycerol (1-16:0, 2-16:1) [mitochondrial membrane] => 0.720965 phosphatidylglycerol backbone [mitochondrial membrane] + 0.256429 C16:0 chain [cytoplasm] + 0.254413 C16:1 chain [cytoplasm] | several | - | - | -
r_4103: phosphatidylglycerol (1-16:1, 2-18:1) [mitochondrial membrane] SLIME rxn | phosphatidylglycerol (1-16:1, 2-18:1) [mitochondrial membrane] => 0.747003 phosphatidylglycerol backbone [mitochondrial membrane] + 0.254413 C16:1 chain [cytoplasm] + 0.282467 C18:1 chain [cytoplasm] | several | - | - | -
r_3760_REV: phosphatidate (1-16:1, 2-16:1) transport, ER membrane-mitochondrial membrane (reversible) | phosphatidate (1-16:1, 2-16:1) [mitochondrial membrane] => phosphatidate (1-16:1, 2-16:1) [endoplasmic reticulum membrane] | several | - | - | -
r_2447: PS synthase (1-16:1, 2-16:1), ER membrane | CDP-diacylglycerol (1-16:1, 2-16:1) [endoplasmic reticulum membrane] + L-serine [endoplasmic reticulum membrane] + 0.0263291 prot_P08456 [cytoplasm] => 2 H+ [endoplasmic reticulum membrane] + CMP [endoplasmic reticulum membrane] + phosphatidyl-L-serine (1-16:1, 2-16:1) [endoplasmic reticulum membrane] | several | 2.7.8.8 | CHO1 | -
r_3766: phosphatidyl-L-serine (1-16:1, 2-16:1) transport, ER membrane-mitochondrial membrane | phosphatidyl-L-serine (1-16:1, 2-16:1) [endoplasmic reticulum membrane] => phosphatidyl-L-serine (1-16:1, 2-16:1) [mitochondrial membrane] | several | - | - | -
r_2465: PS decarboxylase (1-16:1, 2-16:1), mitochondrial membrane | phosphatidyl-L-serine (1-16:1, 2-16:1) [mitochondrial membrane] + 0.042875 prot_P39006 [cytoplasm] => CO2 [mitochondrial membrane] + phosphatidylethanolamine (1-16:1, 2-16:1) [mitochondrial membrane] | several | 4.1.1.65 | PSD1 | -
r_3766_REV: phosphatidyl-L-serine (1-16:1, 2-16:1) transport, ER membrane-mitochondrial membrane (reversible) | phosphatidyl-L-serine (1-16:1, 2-16:1) [mitochondrial membrane] => phosphatidyl-L-serine (1-16:1, 2-16:1) [endoplasmic reticulum membrane] | several | - | - | -
r_3814_EXP_1: phosphatidyl-L-serine (1-16:1, 2-16:1) transport, ER membrane-Golgi membrane | phosphatidyl-L-serine (1-16:1, 2-16:1) [endoplasmic reticulum membrane] + 0.116308 prot_P40527 [cytoplasm] => phosphatidyl-L-serine (1-16:1, 2-16:1) [Golgi membrane] | several | - | NEO1 | -
r_2473: PS decarboxylase (1-16:1, 2-16:1), Golgi membrane | phosphatidyl-L-serine (1-16:1, 2-16:1) [Golgi membrane] + 0.0985341 prot_P53037 [cytoplasm] => CO2 [Golgi membrane] + phosphatidylethanolamine (1-16:1, 2-16:1) [Golgi membrane] | several | 4.1.1.65 | PSD2 | -
r_3814_REV_EXP_1: phosphatidyl-L-serine (1-16:1, 2-16:1) transport, ER membrane-Golgi membrane (reversible) | phosphatidyl-L-serine (1-16:1, 2-16:1) [Golgi membrane] + 0.116308 prot_P40527 [cytoplasm] => phosphatidyl-L-serine (1-16:1, 2-16:1) [endoplasmic reticulum membrane] | several | - | NEO1 | -
r_3814_EXP_2: phosphatidyl-L-serine (1-16:1, 2-16:1) transport, ER membrane-Golgi membrane | phosphatidyl-L-serine (1-16:1, 2-16:1) [endoplasmic reticulum membrane] + 0.168202 prot_Q12674 [cytoplasm] => phosphatidyl-L-serine (1-16:1, 2-16:1) [Golgi membrane] | several | - | DNF3 | -
r_3814_REV_EXP_2: phosphatidyl-L-serine (1-16:1, 2-16:1) transport, ER membrane-Golgi membrane (reversible) | phosphatidyl-L-serine (1-16:1, 2-16:1) [Golgi membrane] + 0.168202 prot_Q12674 [cytoplasm] => phosphatidyl-L-serine (1-16:1, 2-16:1) [endoplasmic reticulum membrane] | several | - | DNF3 | -
r_3846: phosphatidyl-L-serine (1-16:1, 2-16:1) transport, ER membrane-vacuolar membrane | phosphatidyl-L-serine (1-16:1, 2-16:1) [endoplasmic reticulum membrane] => phosphatidyl-L-serine (1-16:1, 2-16:1) [vacuolar membrane] | several | - | - | -
r_2481: PS decarboxylase (1-16:1, 2-16:1), vacuolar membrane | phosphatidyl-L-serine (1-16:1, 2-16:1) [vacuolar membrane] + 0.0985341 prot_P53037 [cytoplasm] => CO2 [vacuolar membrane] + phosphatidylethanolamine (1-16:1, 2-16:1) [vacuolar membrane] | several | 4.1.1.65 | PSD2 | -
r_3846_REV: phosphatidyl-L-serine (1-16:1, 2-16:1) transport, ER membrane-vacuolar membrane (reversible) | phosphatidyl-L-serine (1-16:1, 2-16:1) [vacuolar membrane] => phosphatidyl-L-serine (1-16:1, 2-16:1) [endoplasmic reticulum membrane] | several | - | - | -
r_3894: phosphatidyl-L-serine (1-16:1, 2-16:1) transport, ER membrane-cell envelope | phosphatidyl-L-serine (1-16:1, 2-16:1) [endoplasmic reticulum membrane] + 0.116308 prot_P40527 [cytoplasm] => phosphatidyl-L-serine (1-16:1, 2-16:1) [cell envelope] | several | - | NEO1 | -
r_3059_EXP_1: PS phospholipase B (1-16:1, 2-16:1), cell envelope | H2O [cell envelope] + phosphatidyl-L-serine (1-16:1, 2-16:1) [cell envelope] + 0.0197454 prot_Q03674 [cytoplasm] => H+ [cell envelope] + palmitoleate [cell envelope] + 1-acylglycerophosphoserine (16:1) [cell envelope] | several | 3.1.1.5 | PLB2 | -
r_3059_EXP_2: PS phospholipase B (1-16:1, 2-16:1), cell envelope | H2O [cell envelope] + phosphatidyl-L-serine (1-16:1, 2-16:1) [cell envelope] + 0.0196465 prot_Q08108 [cytoplasm] => H+ [cell envelope] + palmitoleate [cell envelope] + 1-acylglycerophosphoserine (16:1) [cell envelope] | several | 3.1.1.5 | PLB3 | -
r_3894_REV: phosphatidyl-L-serine (1-16:1, 2-16:1) transport, ER membrane-cell envelope (reversible) | phosphatidyl-L-serine (1-16:1, 2-16:1) [cell envelope] + 0.116308 prot_P40527 [cytoplasm] => phosphatidyl-L-serine (1-16:1, 2-16:1) [endoplasmic reticulum membrane] | several | - | NEO1 | -
r_3980: phosphatidyl-L-serine (1-16:1, 2-16:1) [endoplasmic reticulum membrane] SLIME rxn | phosphatidyl-L-serine (1-16:1, 2-16:1) [endoplasmic reticulum membrane] => 0.731948 phosphatidyl-L-serine backbone [endoplasmic reticulum membrane] + 0.508826 C16:1 chain [cytoplasm] | several | - | - | -
r_2455: PI synthase (1-16:1, 2-16:1), ER membrane | CDP-diacylglycerol (1-16:1, 2-16:1) [endoplasmic reticulum membrane] + myo-inositol [endoplasmic reticulum membrane] + 15.2108 prot_P06197 [cytoplasm] => 2 H+ [endoplasmic reticulum membrane] + CMP [endoplasmic reticulum membrane] + 1-phosphatidyl-1D-myo-inositol (1-16:1, 2-16:1) [endoplasmic reticulum membrane] | several | 2.7.8.11 | PIS1 | -
r_3563_REV: 1-phosphatidyl-1D-myo-inositol (1-16:1, 2-16:1) transport, cytoplasm-ER membrane (reversible) | 1-phosphatidyl-1D-myo-inositol (1-16:1, 2-16:1) [endoplasmic reticulum membrane] => 1-phosphatidyl-1D-myo-inositol (1-16:1, 2-16:1) [cytoplasm] | several | - | - | -
r_3563: 1-phosphatidyl-1D-myo-inositol (1-16:1, 2-16:1) transport, cytoplasm-ER membrane | 1-phosphatidyl-1D-myo-inositol (1-16:1, 2-16:1) [cytoplasm] => 1-phosphatidyl-1D-myo-inositol (1-16:1, 2-16:1) [endoplasmic reticulum membrane] | several | - | - | -
r_3806: 1-phosphatidyl-1D-myo-inositol (1-16:1, 2-16:1) transport, ER membrane-Golgi membrane | 1-phosphatidyl-1D-myo-inositol (1-16:1, 2-16:1) [endoplasmic reticulum membrane] => 1-phosphatidyl-1D-myo-inositol (1-16:1, 2-16:1) [Golgi membrane] | several | - | - | -
r_2837: phosphatidylinositol 4-kinase (1-16:1, 2-16:1), Golgi membrane | H+ [Golgi membrane] + ATP [Golgi membrane] + 1-phosphatidyl-1D-myo-inositol (1-16:1, 2-16:1) [Golgi membrane] + 2.20728 prot_Q06389 [cytoplasm] + 12.026 prot_P39104 [cytoplasm] => ADP [Golgi membrane] + 1-phosphatidyl-1D-myo-inositol 4-phosphate (1-16:1, 2-16:1) [Golgi membrane] | several | 2.7.1.67 | FRQ1 and PIK1 | -
r_3169: PI 4-P phosphatase (1-16:1, 2-16:1), Golgi membrane | H2O [Golgi membrane] + 1-phosphatidyl-1D-myo-inositol 4-phosphate (1-16:1, 2-16:1) [Golgi membrane] + 0.0237178 prot_P32368 [cytoplasm] => phosphate [Golgi membrane] + 2 H+ [Golgi membrane] + 1-phosphatidyl-1D-myo-inositol (1-16:1, 2-16:1) [Golgi membrane] | several | 3.1.3.- | SAC1 | -
r_3493: IPC synthase (PI (1-16:1, 2-16:1) ceramide-4 (C24)) | ceramide-4 (C24) [Golgi] + 1-phosphatidyl-1D-myo-inositol (1-16:1, 2-16:1) [Golgi membrane] + 12.0542 prot_Q06346 [cytoplasm] + 21.3768 prot_P36107 [cytoplasm] => inositol-P-ceramide D (C24) [Golgi] + diglyceride (1-16:1, 2-16:1) [Golgi membrane] | several | 2.-.-.- | KEI1 and AUR1 | -
r_3501: IPC synthase (PI (1-16:1, 2-16:1) ceramide-4 (C26)) | ceramide-4 (C26) [Golgi] + 1-phosphatidyl-1D-myo-inositol (1-16:1, 2-16:1) [Golgi membrane] + 12.5209 prot_Q06346 [cytoplasm] + 22.2044 prot_P36107 [cytoplasm] => inositol-P-ceramide D (C26) [Golgi] + diglyceride (1-16:1, 2-16:1) [Golgi membrane] | several | 2.-.-.- | KEI1 and AUR1 | -
r_3806_REV: 1-phosphatidyl-1D-myo-inositol (1-16:1, 2-16:1) transport, ER membrane-Golgi membrane (reversible) | 1-phosphatidyl-1D-myo-inositol (1-16:1, 2-16:1) [Golgi membrane] => 1-phosphatidyl-1D-myo-inositol (1-16:1, 2-16:1) [endoplasmic reticulum membrane] | several | - | - | -